# Viral life cycle - HIV-1 - Arthrobacter sp. Hiyo8
KEGG pathway arh03250
Organism: Arthrobacter sp. Hiyo8 (Prokaryotes > Bacteria > Actinomycetota > Arthrobacter)
The steps and any description are KEGG's general ones. This genome's genes are matched to them by orthology.
Class: Genetic Information Processing > Information processing in viruses

Genes
AHiyo8_34800: peptidyl-prolyl cis-trans isomerase B [K03767; EC 5.2.1.8]
